glycogen degradation I in [Ruminococcus] lactaris ATCC 29176
Subsystem of Generated by homology with MetaCyc database (JunGeng/Microbiota-D3), a genome-scale metabolic model of [Ruminococcus] lactaris ATCC 29176. It holds 4 reactions and 4 genes.

1. phosphoglucomutase;alpha-phosphoglucomutase, EC 5.4.2.2
   alpha-D-glucopyranose 1-phosphate <=> D-glucose-6-phosphate  (system)
   Genes: NQ541_RS11040 [WP_005609087.1]

2. glucokinase;alpha-D-glucopyranose 6-kinase;ATP:D-glucose 6-phosphotransferase;hexokinase, EC 2.7.1.1, 2.7.1.2
   ATP + D-Glucose => ADP + D-glucose-6-phosphate + H+  (system)
   Genes: NQ541_RS08205 [WP_023922782.1]

3. maltodextrin glucosidase, EC 3.2.1.20
   maltotriose + H2O => D-Glucose + Maltose  (system)
   Genes: NQ541_RS11875 [WP_005610643.1]

4. amylomaltase;maltotriose alpha-1,4-glucanotransferase;maltotriose 4-alpha-glucanotransferase;maltotriose alpha-1,4-D-glucanotransferase, EC 2.4.1.25
   D-Glucose + maltotetraose <=> Maltose + maltotriose  (system)
   Genes: malQ [WP_005610519.1]

Genes: NQ541_RS08205, NQ541_RS11875, malQ, NQ541_RS11040